A KEGG organism pathway
Organism: Azospirillum brasilense Sp 7 (Prokaryotes > Bacteria > Alphaproteobacteria > Azospirillum) (part 7 of 8)
The steps and any description are KEGG's general ones. This genome's genes are matched to them by orthology.

Further reactions:
AMP <=> Adenine. AMP + Diphosphate <=> Adenine + 5-Phospho-alpha-D-ribose 1-diphosphate (R00190, EC 2.4.2.7). Catalysed by adenine phosphoribosyltransferase: AMK58_18420.
ATP <=> AMP. ATP + H2O <=> AMP + Diphosphate (R00087, EC 3.6.1.9). Catalysed by nucleoside triphosphate diphosphatase: AMK58_17530.
ATP <=> 3',5'-Cyclic AMP. ATP <=> 3',5'-Cyclic AMP + Diphosphate (R00089, EC 4.6.1.1). Catalysed by adenylate cyclase: AMK58_00650, AMK58_01240, AMK58_03615, AMK58_04750, AMK58_08940, AMK58_24245, AMK58_24825.
3',5'-Cyclic AMP <=> AMP. 3',5'-Cyclic AMP + H2O <=> AMP (R00191, EC 3.1.4.53). Catalysed by 3',5'-cyclic-AMP phosphodiesterase: AMK58_17785.
dATP <=> dADP. dATP + Pyruvate <=> dADP + Phosphoenolpyruvate (R01138, EC 2.7.1.40). Catalysed by pyruvate kinase: AMK58_05790, AMK58_06980, AMK58_18480, AMK58_26455.
dADP <=> dAMP. ATP + dAMP <=> ADP + dADP (R01547, EC 2.7.4.3). Catalysed by adenylate kinase: AMK58_10280.
dAMP <=> Deoxyadenosine. dAMP + H2O <=> Deoxyadenosine + Orthophosphate (R02088, EC 3.1.3.5, 3.1.3.89). Catalysed by 5'/3'-nucleotidase: AMK58_16850; 5'-nucleotidase: AMK58_14605; 5'-nucleotidase / UDP-sugar diphosphatase: AMK58_07510, AMK58_20820.
Deoxyadenosine <=> Adenine. Deoxyadenosine + Orthophosphate <=> Adenine + 2-Deoxy-D-ribose 1-phosphate (R02557, EC 2.4.2.1). Catalysed by purine-nucleoside phosphorylase: AMK58_05595.
Sulfite <=> Sulfate. Sulfite + Quinone + H2O <=> Sulfate + Hydroquinone (R11487, EC 1.8.5.6). Catalysed by sulfite dehydrogenase (quinone) subunit SoeA: AMK58_25710; sulfite dehydrogenase (quinone) subunit SoeB: AMK58_25705; sulfite dehydrogenase (quinone) subunit SoeC: AMK58_25700.
Cob(I)yrinate a,c diamide <=> Adenosyl cobyrinate a,c diamide. Cob(I)yrinate a,c diamide + ATP <=> Adenosyl cobyrinate a,c diamide + Triphosphate (R05220, EC 2.5.1.17). Catalysed by cob(I)alamin adenosyltransferase: AMK58_14720; cob(I)alamin adenosyltransferase: AMK58_08500.
1-(5'-Phosphoribosyl)-5-amino-4-imidazolecarboxamide <=> 5-Amino-4-imidazolecarboxyamide. 1-(5'-Phosphoribosyl)-5-amino-4-imidazolecarboxamide + Diphosphate <=> 5-Amino-4-imidazolecarboxyamide + 5-Phospho-alpha-D-ribose 1-diphosphate (R04378, EC 2.4.2.7). Catalysed by adenine phosphoribosyltransferase: AMK58_18420.
Hypoxanthine <=> Adenine. Adenine + H2O <=> Hypoxanthine + Ammonia (R01244, EC 3.5.4.2). Catalysed by adenine deaminase: AMK58_19230.
Hypoxanthine <=> Deoxyinosine. Deoxyinosine + Orthophosphate <=> Hypoxanthine + 2-Deoxy-D-ribose 1-phosphate (R02748, EC 2.4.2.1). Catalysed by purine-nucleoside phosphorylase: AMK58_05595.
IMP <=> GMP. IMP + Ammonia + NADP+ <=> GMP + NADPH + H+ (R01134, EC 1.7.1.7). Catalysed by GMP reductase: AMK58_21290.
Dimethylallyl diphosphate <=> tRNA containing 6-isopentenyladenosine. Dimethylallyl diphosphate + tRNA adenine <=> Diphosphate + tRNA containing 6-isopentenyladenosine (R01122, EC 2.5.1.75). Catalysed by tRNA dimethylallyltransferase: AMK58_05500.
3-Methyl-2-oxobutanoic acid <=> L-Valine. L-Valine + H2O + NAD+ <=> 3-Methyl-2-oxobutanoic acid + Ammonia + NADH + H+ (R01434, EC 1.4.1.9). Catalysed by leucine dehydrogenase: AMK58_26570.
2-Oxobutanoate <=> Propanoyl-CoA. 2-Oxobutanoate + CoA <=> Propanoyl-CoA + Formate (R06987, EC 2.3.1.54). Catalysed by formate C-acetyltransferase: AMK58_18900, AMK58_26495.
(S)-3-Methyl-2-oxopentanoic acid <=> L-Isoleucine. L-Isoleucine + NAD+ + H2O <=> (S)-3-Methyl-2-oxopentanoic acid + Ammonia + NADH + H+ (R02196, EC 1.4.1.9). Catalysed by leucine dehydrogenase: AMK58_26570.
D-Fructose <=> D-Fructose 6-phosphate. ATP + D-Fructose <=> ADP + D-Fructose 6-phosphate (R00760, EC 2.7.1.4). Catalysed by fructokinase: AMK58_07225, AMK58_10555.
D-Fructose 1-phosphate <=> Glycerone phosphate. D-Fructose 1-phosphate <=> Glycerone phosphate + D-Glyceraldehyde (R02568, EC 4.1.2.13). Catalysed by fructose-bisphosphate aldolase, class II: AMK58_27050; fructose-bisphosphate aldolase, class I: AMK58_09340.
D-Fructose 1-phosphate <=> D-Fructose 1,6-bisphosphate. ATP + D-Fructose 1-phosphate <=> ADP + D-Fructose 1,6-bisphosphate (R13203, EC 2.7.1.56). Catalysed by 1-phosphofructokinase: AMK58_25880, AMK58_27005.
D-Mannose <=> D-Mannose 6-phosphate. Protein N(pi)-phospho-L-histidine + D-Mannose <=> Protein histidine + D-Mannose 6-phosphate (R02630, EC 2.7.1.191). Catalysed by mannose PTS system EIIA component: AMK58_23450.
D-Fructose <=> D-Fructose 1-phosphate. Protein N(pi)-phospho-L-histidine + D-Fructose <=> Protein histidine + D-Fructose 1-phosphate (R03232, EC 2.7.1.202). Catalysed by fructose PTS system EIIBC or EIIC component: AMK58_25875, AMK58_27000.
alpha-D-Glucose <=> beta-D-Glucose (R01602, EC 5.1.3.3). Catalysed by aldose 1-epimerase: AMK58_17740, AMK58_27430.
beta-D-Glucose <=> beta-D-Glucose 6-phosphate. ATP + beta-D-Glucose <=> ADP + beta-D-Glucose 6-phosphate (R01600, EC 2.7.1.2). Catalysed by glucokinase: AMK58_04480.
alpha-D-Glucose 6-phosphate <=> alpha-D-Glucose. Protein N(pi)-phospho-L-histidine + D-Glucose <=> Protein histidine + alpha-D-Glucose 6-phosphate (R02738, EC 2.7.1.199). Catalysed by glucose PTS system EIICB or EIICBA component: AMK58_28215.
CTP <=> CMP. CTP + H2O <=> CMP + Diphosphate (R00515, EC 3.6.1.9, 3.6.1.-). Catalysed by nucleoside triphosphate diphosphatase: AMK58_17530; nucleoside triphosphate pyrophosphatase: AMK58_00415, AMK58_20405.
CMP <=> Cytidine. CMP + H2O <=> Cytidine + Orthophosphate (R00511, EC 3.1.3.5). Catalysed by 5'/3'-nucleotidase: AMK58_16850; 5'-nucleotidase / UDP-sugar diphosphatase: AMK58_07510, AMK58_20820.
Cytidine <=> Uridine. Cytidine + H2O <=> Uridine + Ammonia (R01878, EC 3.5.4.5). Catalysed by cytidine deaminase: AMK58_05590.
Uracil <=> Cytosine. Cytosine + H2O <=> Uracil + Ammonia (R00974, EC 3.5.4.1). Catalysed by cytosine/creatinine deaminase: AMK58_11040, AMK58_26650.
Uracil <=> Pseudouridine 5'-phosphate. Uracil + D-Ribose 5-phosphate <=> Pseudouridine 5'-phosphate + H2O (R01055, EC 4.2.1.70). Catalysed by pseudouridylate synthase: AMK58_08385.
CDP <=> CMP. ATP + CMP <=> ADP + CDP (R00512, EC 2.7.4.25). Catalysed by CMP/dCMP kinase: AMK58_12620.
dCTP <=> dUTP. dCTP + H2O <=> dUTP + Ammonia (R02325, EC 3.5.4.13). Catalysed by dCTP deaminase: AMK58_16690.
dUDP <=> dUMP. ATP + dUMP <=> ADP + dUDP (R02098, EC 2.7.4.9). Catalysed by dTMP kinase: AMK58_07775.
L-Lysine <=> (3S)-3,6-Diaminohexanoate (R00461, EC 5.4.3.2). Catalysed by lysine 2,3-aminomutase: AMK58_00800.
D-Lysine <=> 6-Amino-2-oxohexanoate. D-Lysine + 2-Oxo acid <=> 6-Amino-2-oxohexanoate + D-Amino acid (R02851, EC 2.6.1.21). Catalysed by D-alanine transaminase: AMK58_17575.
L-Serine <=> 5,10-Methylenetetrahydromethanopterin. L-Serine + 5,6,7,8-Tetrahydromethanopterin <=> 5,10-Methylenetetrahydromethanopterin + Glycine + H2O (R09099, EC 2.1.2.1). Catalysed by glycine hydroxymethyltransferase: glyA.
D-Glycerate <=> 2-Hydroxy-3-oxopropanoate. D-Glycerate + NAD+ <=> 2-Hydroxy-3-oxopropanoate + NADH + H+ (R01745, EC 1.1.1.60). Catalysed by 2-hydroxy-3-oxopropionate reductase: AMK58_06955.
D-Glycerate <=> 2-Hydroxy-3-oxopropanoate. D-Glycerate + NADP+ <=> 2-Hydroxy-3-oxopropanoate + NADPH + H+ (R01747, EC 1.1.1.60). Catalysed by 2-hydroxy-3-oxopropionate reductase: AMK58_06955.
N-Acetyl-D-glucosamine <=> N-Acetyl-alpha-D-glucosamine 1-phosphate. N-Acetyl-D-glucosamine + ATP <=> N-Acetyl-alpha-D-glucosamine 1-phosphate + ADP (R08968, EC 2.7.1.162, 2.7.1.-). Catalysed by N-acetylmuramate 1-kinase: AMK58_01575.
Chitobiose <=> N-Acetyl-D-glucosamine. Chitobiose + H2O <=> 2 N-Acetyl-D-glucosamine (R00022, EC 3.2.1.52). Catalysed by beta-N-acetylhexosaminidase: AMK58_16800, AMK58_18660.
Uroporphyrinogen I <=> Coproporphyrinogen I. Uroporphyrinogen I <=> Coproporphyrinogen I + 4 CO2 (R04972, EC 4.1.1.37). Catalysed by uroporphyrinogen decarboxylase: AMK58_00425.
Heme <=> Heme O. Heme + H2O + trans,trans-Farnesyl diphosphate <=> Heme O + Diphosphate (R07411, EC 2.5.1.141). Catalysed by heme o synthase: AMK58_09510.
Hydroxyproline <=> L-1-Pyrroline-3-hydroxy-5-carboxylate. Hydroxyproline + NAD+ <=> L-1-Pyrroline-3-hydroxy-5-carboxylate + NADH + H+ (R03291, EC 1.5.1.2). Catalysed by pyrroline-5-carboxylate reductase: AMK58_05210, AMK58_24555.
Hydroxyproline <=> L-1-Pyrroline-3-hydroxy-5-carboxylate. Hydroxyproline + NADP+ <=> L-1-Pyrroline-3-hydroxy-5-carboxylate + NADPH + H+ (R03293, EC 1.5.1.2). Catalysed by pyrroline-5-carboxylate reductase: AMK58_05210, AMK58_24555.
alpha-D-Ribose 1-phosphate <=> D-Ribose 5-phosphate (R01057, EC 5.4.2.2). Catalysed by phosphoglucomutase: AMK58_12950.
UMP <=> UTP. UTP + H2O <=> UMP + Diphosphate (R00662, EC 3.6.1.9, 3.6.1.-). Catalysed by nucleoside triphosphate diphosphatase: AMK58_17530; nucleoside triphosphate pyrophosphatase: AMK58_00415, AMK58_20405.
UMP <=> Uridine. UMP + H2O <=> Uridine + Orthophosphate (R00963, EC 3.1.3.5). Catalysed by 5'/3'-nucleotidase: AMK58_16850; 5'-nucleotidase / UDP-sugar diphosphatase: AMK58_07510, AMK58_20820.
UMP <=> Uracil. UMP + Diphosphate <=> Uracil + 5-Phospho-alpha-D-ribose 1-diphosphate (R00966, EC 2.4.2.9). Catalysed by uracil phosphoribosyltransferase: AMK58_12565, AMK58_26675.
Thiamin diphosphate <=> Thiamin triphosphate. Thiamin diphosphate + ADP <=> Thiamin triphosphate + AMP (R11319, EC 2.7.4.3). Catalysed by adenylate kinase: AMK58_10280.
Inositol 1-phosphate <=> myo-Inositol. Inositol 1-phosphate + H2O <=> myo-Inositol + Orthophosphate (R01185, EC 3.1.3.25). Catalysed by myo-inositol-1(or 4)-monophosphatase: AMK58_09375.
Menaquinone <=> Menaquinol. Menaquinone + H+ + NADH <=> Menaquinol + NAD+ (R02964, EC 1.6.5.2). Catalysed by NAD(P)H dehydrogenase (quinone): AMK58_19750; NAD(P)H dehydrogenase (quinone): AMK58_17980; NAD(P)H dehydrogenase (quinone): AMK58_27485.
2-Polyprenyl-6-methoxyphenol <=> 2-Polyprenyl-6-methoxy-1,4-benzoquinone. 2-Polyprenyl-6-methoxyphenol + Oxygen <=> 2-Polyprenyl-6-methoxy-1,4-benzoquinone + H2O (R08773, EC 1.14.13.-). Catalysed by 2-octaprenyl-6-methoxyphenol hydroxylase: AMK58_13675.
2-Polyprenyl-6-methoxy-1,4-benzoquinone <=> 2-Polyprenyl-3-methyl-6-methoxy-1,4-benzoquinone. 2-Polyprenyl-6-methoxy-1,4-benzoquinone + S-Adenosyl-L-methionine <=> 2-Polyprenyl-3-methyl-6-methoxy-1,4-benzoquinone + S-Adenosyl-L-homocysteine (R08774). Catalysed by demethylmenaquinone methyltransferase / 2-methoxy-6-polyprenyl-1,4-benzoquinol methylase: ubiE.
2-Polyprenyl-3-methyl-6-methoxy-1,4-benzoquinone <=> 2-Polyprenyl-3-methyl-5-hydroxy-6-methoxy-1,4-benzoquinone. 2-Polyprenyl-3-methyl-6-methoxy-1,4-benzoquinone + Reduced acceptor + Oxygen <=> 2-Polyprenyl-3-methyl-5-hydroxy-6-methoxy-1,4-benzoquinone + Acceptor + H2O (R08775, EC 1.14.13.-). Catalysed by 3-demethoxyubiquinol 3-hydroxylase: AMK58_03570, AMK58_12380.
Links Ubiquinol and Ubiquinone. 2 Ubiquinol + Oxygen + 4 H+ <=> 2 Ubiquinone + 2 H2O + 4 H+ (R11325, EC 7.1.1.7). Catalysed by cytochrome bd ubiquinol oxidase subunit I: ubiquinol; cytochrome bd ubiquinol oxidase subunit II: AMK58_18380.
Links Ubiquinol and Ubiquinone. 2 Ubiquinol + Oxygen + 8 H+ <=> 2 Ubiquinone + 2 H2O + 8 H+ (R11335, EC 7.1.1.3). Catalysed by cytochrome o ubiquinol oxidase subunit II: AMK58_21750; cytochrome o ubiquinol oxidase subunit I: AMK58_21755.
meso-2,6-Diaminoheptanedioate <=> UDP-N-acetylmuramoyl-L-alanyl-gamma-D-glutamyl-meso-2,6-diaminopimelate. ATP + UDP-N-acetylmuramoyl-L-alanyl-D-glutamate + meso-2,6-Diaminoheptanedioate <=> ADP + Orthophosphate + UDP-N-acetylmuramoyl-L-alanyl-gamma-D-glutamyl-meso-2,6-diaminopimelate (R02788, EC 6.3.2.13). Catalysed by UDP-N-acetylmuramoyl-L-alanyl-D-glutamate--2,6-diaminopimelate ligase: AMK58_03950.
UDP-N-acetylmuramoyl-L-alanyl-gamma-D-glutamyl-meso-2,6-diaminopimelate <=> UDP-N-acetylmuramoyl-L-alanyl-D-glutamyl-6-carboxy-L-lysyl-D-alanyl-D-alanine. ATP + UDP-N-acetylmuramoyl-L-alanyl-gamma-D-glutamyl-meso-2,6-diaminopimelate + D-Alanyl-D-alanine <=> ADP + Orthophosphate + UDP-N-acetylmuramoyl-L-alanyl-D-glutamyl-6-carboxy-L-lysyl-D-alanyl-D-alanine (R04617, EC 6.3.2.10). Catalysed by UDP-N-acetylmuramoyl-tripeptide--D-alanyl-D-alanine ligase: AMK58_03945.
UDP-N-acetylmuramoyl-L-alanyl-D-glutamyl-6-carboxy-L-lysyl-D-alanyl-D-alanine <=> Undecaprenyl-diphospho-N-acetylmuramoyl-L-alanyl-D-glutamyl-meso-2,6-diaminopimeloyl-D-alanyl-D-alanine. UDP-N-acetylmuramoyl-L-alanyl-D-glutamyl-6-carboxy-L-lysyl-D-alanyl-D-alanine + di-trans,poly-cis-Undecaprenyl phosphate <=> UMP + Undecaprenyl-diphospho-N-acetylmuramoyl-L-alanyl-D-glutamyl-meso-2,6-diaminopimeloyl-D-alanyl-D-alanine (R05630, EC 2.7.8.13). Catalysed by phospho-N-acetylmuramoyl-pentapeptide-transferase: mraY (AMK58_03940).
Undecaprenyl-diphospho-N-acetylmuramoyl-L-alanyl-D-glutamyl-meso-2,6-diaminopimeloyl-D-alanyl-D-alanine <=> Undecaprenyl-diphospho-N-acetylmuramoyl-(N-acetylglucosamine)-L-alanyl-D-glutamyl-meso-2,6-diaminopimeloyl-D-alanyl-D-alanine. Undecaprenyl-diphospho-N-acetylmuramoyl-L-alanyl-D-glutamyl-meso-2,6-diaminopimeloyl-D-alanyl-D-alanine + UDP-N-acetyl-alpha-D-glucosamine <=> Undecaprenyl-diphospho-N-acetylmuramoyl-(N-acetylglucosamine)-L-alanyl-D-glutamyl-meso-2,6-diaminopimeloyl-D-alanyl-D-alanine + UDP (R05032, EC 2.4.1.227). Catalysed by UDP-N-acetylglucosamine--N-acetylmuramyl-(pentapeptide) pyrophosphoryl-undecaprenol N-acetylglucosamine transferase: AMK58_03925.
UDP-glucose <=> D-Glucose 1-phosphate. UDP-glucose + H2O <=> UMP + D-Glucose 1-phosphate (R00287, EC 3.6.1.9). Catalysed by nucleoside triphosphate diphosphatase: AMK58_17530.
Sucrose <=> D-Glucose + D-Fructose. Sucrose + H2O <=> D-Fructose + D-Glucose (R00801, EC 3.2.1.20). Catalysed by alpha-glucosidase: AMK58_17420, AMK58_23825.
UDP-glucose <=> alpha,alpha'-Trehalose 6-phosphate. UDP-glucose + alpha-D-Glucose 6-phosphate <=> UDP + alpha,alpha'-Trehalose 6-phosphate (R02737, EC 2.4.1.15). Catalysed by trehalose 6-phosphate synthase: AMK58_04485.
alpha,alpha'-Trehalose 6-phosphate <=> alpha,alpha-Trehalose. alpha,alpha'-Trehalose 6-phosphate + H2O <=> alpha,alpha-Trehalose + Orthophosphate (R02778, EC 3.1.3.12). Catalysed by trehalose 6-phosphate phosphatase: AMK58_10540.
Cellobiose <=> D-Glucose. Cellobiose + H2O <=> 2 D-Glucose (R00306, EC 3.2.1.21). Catalysed by beta-glucosidase: AMK58_14730, AMK58_23305, AMK58_23310, AMK58_23565.
Cellulose <=> Cellodextrin. Cellulose + H2O <=> Cellulose + Cellodextrin (R11307, EC 3.2.1.4). Catalysed by endoglucanase: AMK58_09480, AMK58_26700.
Cellodextrin <=> Cellobiose. Cellodextrin + (n-2) H2O <=> (n-2) D-Glucose + Cellobiose (R02887, EC 3.2.1.21). Catalysed by beta-glucosidase: AMK58_14730, AMK58_23305, AMK58_23310, AMK58_23565.
Cellodextrin <=> Cellobiose (R11308, EC 3.2.1.4). Catalysed by endoglucanase: AMK58_09480, AMK58_26700.
beta-D-Glucoside <=> D-Glucose. beta-D-Glucoside + H2O <=> D-Glucose + ROH (R03527, EC 3.2.1.21). Catalysed by beta-glucosidase: AMK58_14730, AMK58_23305, AMK58_23310, AMK58_23565.
D-Glucuronolactone <=> D-Glucarate. D-Glucuronolactone + NAD+ + 2 H2O <=> D-Glucarate + NADH + H+ (R02957, EC 1.2.1.3). Catalysed by aldehyde dehydrogenase (NAD+): AMK58_27160, AMK58_28055.
2,5-Dioxopentanoate <=> 2-Oxoglutarate. 2,5-Dioxopentanoate + NAD+ + H2O <=> 2-Oxoglutarate + NADH + H+ (R11768, EC 1.2.1.-). Catalysed by alpha-ketoglutaric semialdehyde dehydrogenase: AMK58_26055.
O-Succinyl-L-homoserine <=> 2-Oxobutanoate. O-Succinyl-L-homoserine + H2O <=> 2-Oxobutanoate + Succinate + Ammonia (R00999, EC 2.5.1.48). Catalysed by cystathionine gamma-synthase: AMK58_27865.
O-Succinyl-L-homoserine <=> L-Homocysteine. O-Succinyl-L-homoserine + Hydrogen sulfide <=> L-Homocysteine + Succinate (R01288, EC 2.5.1.48, 2.5.1.-). Catalysed by cystathionine gamma-synthase: AMK58_27865; O-succinylhomoserine sulfhydrylase: AMK58_00040, AMK58_13825.
Indolepyruvate <=> Indole-3-acetaldehyde. Indolepyruvate <=> Indole-3-acetaldehyde + CO2 (R01974, EC 4.1.1.74). Catalysed by indolepyruvate decarboxylase: AMK58_11540.
Indole-3-acetaldehyde <=> Indole-3-acetate. Indole-3-acetaldehyde + NAD+ + H2O <=> Indole-3-acetate + NADH + H+ (R02678, EC 1.2.1.3). Catalysed by aldehyde dehydrogenase (NAD+): AMK58_27160, AMK58_28055.
(Indol-3-yl)acetamide <=> Indole-3-acetate. (Indol-3-yl)acetamide + H2O <=> Indole-3-acetate + Ammonia (R03096, EC 3.5.1.4). Catalysed by amidase: AMK58_03175, AMK58_22190, AMK58_26020.
Formylanthranilate <=> Anthranilate. Formylanthranilate + H2O <=> Formate + Anthranilate (R00988, EC 3.5.1.9). Catalysed by arylformamidase: AMK58_11635, AMK58_14220.
3-Hydroxyanthranilate <=> Cinnavalininate. 2 3-Hydroxyanthranilate + 4 Oxygen <=> Cinnavalininate + 2 Superoxide + 2 Hydrogen peroxide + 2 H+ (R02670, EC 1.11.1.6). Catalysed by catalase: AMK58_13145, AMK58_27495.
Nicotinate D-ribonucleotide <=> Nicotinate. Nicotinate D-ribonucleotide + Diphosphate + ADP + Orthophosphate <=> Nicotinate + 5-Phospho-alpha-D-ribose 1-diphosphate + ATP + H2O + H+ (R01724, EC 6.3.4.21). Catalysed by nicotinate phosphoribosyltransferase: AMK58_08585.
Nicotinate D-ribonucleotide <=> Deamino-NAD+. Deamino-NAD+ + H2O <=> AMP + Nicotinate D-ribonucleotide (R03004, EC 3.6.1.22, 3.6.1.9). Catalysed by NAD+ diphosphatase: AMK58_11895; nucleoside triphosphate diphosphatase: AMK58_17530.
Nicotinate D-ribonucleotide <=> Nicotinate D-ribonucleoside. Nicotinate D-ribonucleotide + H2O <=> Nicotinate D-ribonucleoside + Orthophosphate (R03346, EC 3.1.3.5). Catalysed by 5'/3'-nucleotidase: AMK58_16850; 5'-nucleotidase / UDP-sugar diphosphatase: AMK58_07510, AMK58_20820.
Nicotinate D-ribonucleoside <=> Nicotinate. Nicotinate D-ribonucleoside + Orthophosphate <=> Nicotinate + alpha-D-Ribose 1-phosphate + H+ (R02295, EC 2.4.2.1). Catalysed by purine-nucleoside phosphorylase: AMK58_05595.
NAD+ <=> NADP+. ATP + NAD+ <=> ADP + NADP+ (R00104, EC 2.7.1.23). Catalysed by NAD+ kinase: ppnK (AMK58_03705).
NAD+ <=> Nicotinamide. NAD+ + Histone N6-acetyl-L-lysine + H2O <=> Nicotinamide + Histone-L-lysine + O-Acetyl-ADP-ribose + H+ (R10633, EC 2.3.1.286). Catalysed by NAD-dependent protein deacetylase/lipoamidase: AMK58_01455.
NAD+ <=> Nicotinamide. NAD+ + Protein N6-acetyl-L-lysine + H2O <=> Nicotinamide + Protein lysine + O-Acetyl-ADP-ribose + H+ (R10634, EC 2.3.1.286). Catalysed by NAD-dependent protein deacetylase/lipoamidase: AMK58_01455.
NAD+ <=> NADP+. NADPH + NAD+ + H+ <=> NADP+ + NADH + H+ (R13176, EC 7.1.1.1). Catalysed by proton-translocating NAD(P)+ transhydrogenase subunit alpha: AMK58_05375, AMK58_05380, AMK58_06880, AMK58_06885; proton-translocating NAD(P)+ transhydrogenase subunit beta: AMK58_05385, AMK58_06890.
dGDP <=> dGTP. dGTP + Pyruvate <=> dGDP + Phosphoenolpyruvate (R01858, EC 2.7.1.40). Catalysed by pyruvate kinase: AMK58_05790, AMK58_06980, AMK58_18480, AMK58_26455.
dGDP <=> dGMP. ATP + dGMP <=> ADP + dGDP (R02090, EC 2.7.4.8). Catalysed by guanylate kinase: AMK58_15910.
dCDP <=> dCMP. ATP + dCMP <=> ADP + dCDP (R01665, EC 2.7.4.25). Catalysed by CMP/dCMP kinase: AMK58_12620.
4-Methyl-2-oxopentanoate <=> L-Leucine. L-Leucine + H2O + NAD+ <=> 4-Methyl-2-oxopentanoate + Ammonia + NADH + H+ (R01088, EC 1.4.1.9). Catalysed by leucine dehydrogenase: AMK58_26570.
L-Alanine <=> Pyruvate. L-Alanine + NAD+ + H2O <=> Pyruvate + Ammonia + NADH + H+ (R00396, EC 1.4.1.1). Catalysed by alanine dehydrogenase: AMK58_07500.
L-Alanine <=> L-Aspartate. L-Aspartate <=> L-Alanine + CO2 (R00397, EC 4.1.1.12). Catalysed by aspartate 4-decarboxylase: AMK58_23540.
L-Alanine <=> D-Alanine (R00401, EC 5.1.1.1). Catalysed by alanine racemase: AMK58_07350, AMK58_24845.
Formylmethanofuran <=> Formate. Formylmethanofuran + H2O <=> Formate + Methanofuran (R08060, EC 1.2.7.12). Catalysed by formylmethanofuran dehydrogenase subunit B: AMK58_22355; formylmethanofuran dehydrogenase subunit C: AMK58_22370.
Formate <=> CO2. Formate + NAD+ <=> H+ + CO2 + NADH (R00519, EC 1.17.1.9). Catalysed by formate dehydrogenase major subunit: AMK58_04325, AMK58_17075, AMK58_21235, AMK58_21540, AMK58_26610; formate dehydrogenase iron-sulfur subunit: AMK58_04330, AMK58_17080, AMK58_21230, AMK58_21545; formate dehydrogenase subunit delta: AMK58_17065; formate dehydrogenase subunit gamma: AMK58_04340, AMK58_17085, AMK58_21225, AMK58_21550; formate dehydrogenase beta subunit: AMK58_26605.
Formyl-CoA <=> Oxalyl-CoA. Oxalyl-CoA <=> Formyl-CoA + CO2 (R01908, EC 4.1.1.8). Catalysed by oxalyl-CoA decarboxylase: AMK58_06905, AMK58_26600.
5,10-Methenyltetrahydromethanopterin <=> 5,10-Methylenetetrahydromethanopterin. 5,10-Methylenetetrahydromethanopterin + NADP+ <=> 5,10-Methenyltetrahydromethanopterin + NADPH (R08059, EC 1.5.1.-). Catalysed by methylene-tetrahydromethanopterin dehydrogenase: AMK58_22340.
L-Citrulline <=> L-Arginine. L-Arginine + H2O <=> L-Citrulline + Ammonia (R00552, EC 3.5.3.6). Catalysed by arginine deiminase: AMK58_28185.
4-Guanidinobutanamide <=> 4-Guanidinobutanoate. 4-Guanidinobutanamide + H2O <=> 4-Guanidinobutanoate + Ammonia (R03180, EC 3.5.1.4). Catalysed by amidase: AMK58_03175, AMK58_22190, AMK58_26020.
D-Arginine <=> 5-Guanidino-2-oxopentanoate. D-Arginine + 2-Oxo acid <=> 5-Guanidino-2-oxopentanoate + D-Amino acid (R02924, EC 2.6.1.21). Catalysed by D-alanine transaminase: AMK58_17575.
L-Arginine <=> 5-Guanidino-2-oxopentanoate. L-Arginine + Pyruvate <=> 5-Guanidino-2-oxopentanoate + L-Alanine (R08197, EC 2.6.1.84). Catalysed by arginine:pyruvate transaminase: AMK58_24180.
Indole <=> L-Tryptophan. L-Serine + Indole <=> L-Tryptophan + H2O (R00674, EC 4.2.1.20). Catalysed by tryptophan synthase alpha chain: trpA; tryptophan synthase beta chain: AMK58_01630.
Pyridoxal phosphate <=> Pyridoxamine phosphate. Pyridoxamine phosphate + H2O + Oxygen <=> Pyridoxal phosphate + Ammonia + Hydrogen peroxide (R00277, EC 1.4.3.5). Catalysed by pyridoxamine 5'-phosphate oxidase: AMK58_09095.
Pyridoxamine phosphate <=> Pyridoxamine. ATP + Pyridoxamine <=> ADP + Pyridoxamine phosphate (R02493, EC 2.7.1.35). Catalysed by pyridoxine kinase: AMK58_02525.
D-Gluconic acid <=> 6-Phospho-D-gluconate. ATP + D-Gluconic acid <=> ADP + 6-Phospho-D-gluconate (R01737, EC 2.7.1.12). Catalysed by gluconokinase: AMK58_16605.
2-Dehydro-3-deoxy-D-gluconate <=> (4S)-4,6-Dihydroxy-2,5-dioxohexanoate. 2-Dehydro-3-deoxy-D-gluconate + NAD+ <=> (4S)-4,6-Dihydroxy-2,5-dioxohexanoate + NADH + H+ (R01542, EC 1.1.1.127). Catalysed by 2-dehydro-3-deoxy-D-gluconate 5-dehydrogenase: AMK58_26520, AMK58_27575.
O-Phospho-L-serine <=> L-Cysteine. O-Phospho-L-serine + Hydrogen sulfide <=> L-Cysteine + Orthophosphate (R07274, EC 2.5.1.47). Catalysed by cysteine synthase: AMK58_01080, AMK58_07695, AMK58_25770.
Thiamine <=> 5-(2-Hydroxyethyl)-4-methylthiazole + 4-Amino-5-hydroxymethyl-2-methylpyrimidine. Thiamine + H2O <=> 4-Amino-5-hydroxymethyl-2-methylpyrimidine + 5-(2-Hydroxyethyl)-4-methylthiazole + H+ (R02133, EC 3.5.99.2). Catalysed by thiaminase (transcriptional activator TenA): AMK58_02805.
4-Amino-5-aminomethyl-2-methylpyrimidine <=> 4-Amino-5-hydroxymethyl-2-methylpyrimidine. 4-Amino-5-aminomethyl-2-methylpyrimidine + H2O <=> 4-Amino-5-hydroxymethyl-2-methylpyrimidine + Ammonia (R09993, EC 3.5.99.2). Catalysed by thiaminase (transcriptional activator TenA): AMK58_02805.
Thymine <=> Thymidine. Thymidine + Orthophosphate <=> Thymine + 2-Deoxy-D-ribose 1-phosphate (R01570, EC 2.4.2.4). Catalysed by thymidine phosphorylase: AMK58_05605.
dTTP <=> dTMP. dTTP + H2O <=> dTMP + Diphosphate (R11323, EC 3.6.1.9, 3.6.1.-). Catalysed by nucleoside triphosphate diphosphatase: AMK58_17530; nucleoside triphosphate pyrophosphatase: AMK58_00415, AMK58_20405.
Thymidine <=> dTMP. dTMP + H2O <=> Thymidine + Orthophosphate (R01569, EC 3.1.3.5, 3.1.3.89). Catalysed by 5'/3'-nucleotidase: AMK58_16850; 5'-nucleotidase: AMK58_14605; 5'-nucleotidase / UDP-sugar diphosphatase: AMK58_07510, AMK58_20820.
7,8-Diaminononanoate <=> 8-Amino-7-(carboxyamino)nonanoate. 7,8-Diaminononanoate + CO2 <=> 8-Amino-7-(carboxyamino)nonanoate (R12933, EC 6.3.3.3). Catalysed by dethiobiotin synthetase: AMK58_27275.
3-Hydroxypimeloyl-CoA <=> 3-Oxopimeloyl-CoA. 3-Hydroxypimeloyl-CoA + NAD+ <=> 3-Oxopimeloyl-CoA + NADH + H+ (R05305, EC 1.1.1.35). Catalysed by 3-hydroxyacyl-CoA dehydrogenase: AMK58_19430.
3-Oxopimeloyl-CoA <=> Glutaryl-CoA. 3-Oxopimeloyl-CoA + CoA <=> Glutaryl-CoA + Acetyl-CoA (R05586, EC 2.3.1.16). Catalysed by acetyl-CoA acyltransferase: AMK58_19435.
Biotin <=> Biotinyl-5'-AMP. ATP + Biotin <=> Diphosphate + Biotinyl-5'-AMP (R01074, EC 6.3.4.15). Catalysed by BirA family transcriptional regulator, biotin operon repressor / biotin---[acetyl-CoA-carboxylase] ligase: AMK58_06180.
Biotinyl-5'-AMP <=> Holo-[carboxylase]. Biotinyl-5'-AMP + Apo-[carboxylase] <=> AMP + Holo-[carboxylase] (R05145, EC 6.3.4.15). Catalysed by BirA family transcriptional regulator, biotin operon repressor / biotin---[acetyl-CoA-carboxylase] ligase: AMK58_06180.
(S)-Allantoin <=> (R)(-)-Allantoin (R03925, EC 5.1.99.3). Catalysed by allantoin racemase: AMK58_16515.
Allantoate <=> (S)-Ureidoglycine. Allantoate + H2O <=> (S)-Ureidoglycine + Ammonia + CO2 (R02423, EC 3.5.3.9). Catalysed by allantoate deiminase: AMK58_21300.
Urea <=> HCO3-. Urea + 2 H2O <=> HCO3- + 2 Ammonia (R13420, EC 3.5.1.5). Catalysed by urease subunit alpha: ureC (AMK58_07070); urease subunit beta: ureB (AMK58_07065); urease subunit gamma: ureA (AMK58_07060).
HCO3- <=> CO2. HCO3- + H+ <=> CO2 + H2O (R10092, EC 4.2.1.1). Catalysed by carbonic anhydrase: AMK58_05160.
alpha-Maltose 1-phosphate <=> Amylose. alpha-Maltose 1-phosphate + Amylose(n) <=> Orthophosphate + Amylose(n+2) (R09994, EC 2.4.99.16). Catalysed by starch synthase (maltosyl-transferring): AMK58_05665.
Starch <=> Dextrin. Starch <=> Dextrin + Maltose (R02112, EC 3.2.1.1). Catalysed by maltose alpha-D-glucosyltransferase / alpha-amylase: AMK58_08880, AMK58_11270.
Maltodextrin <=> Maltose. Maltodextrin + H2O <=> Maltose (R11262, EC 3.2.1.1). Catalysed by maltose alpha-D-glucosyltransferase / alpha-amylase: AMK58_08880, AMK58_11270.
Maltose <=> D-Glucose. Maltose + H2O <=> 2 D-Glucose (R00028, EC 3.2.1.20). Catalysed by alpha-glucosidase: AMK58_17420, AMK58_23825.
Maltose <=> alpha,alpha-Trehalose (R01557, EC 5.4.99.16). Catalysed by maltose alpha-D-glucosyltransferase / alpha-amylase: AMK58_08880, AMK58_11270.
Maltose <=> D-Glucose. Amylose + n D-Glucose <=> n Maltose (R05196, EC 2.4.1.25). Catalysed by 4-alpha-glucanotransferase: AMK58_08860.
S-Adenosyl-L-homocysteine <=> S-Inosyl-L-homocysteine. S-Adenosyl-L-homocysteine + H2O <=> S-Inosyl-L-homocysteine + Ammonia (R00193, EC 3.5.4.28). Catalysed by 5-methylthioadenosine/S-adenosylhomocysteine deaminase: AMK58_22175.
4a-Hydroxytetrahydrobiopterin <=> Dihydrobiopterin. 4a-Hydroxytetrahydrobiopterin <=> Dihydrobiopterin + H2O (R04734, EC 4.2.1.96). Catalysed by 4a-hydroxytetrahydrobiopterin dehydratase: AMK58_01470, AMK58_04470, AMK58_22350.
Tetrahydrobiopterin <=> 7,8-Dihydrobiopterin. Tetrahydrobiopterin + NADP+ <=> 7,8-Dihydrobiopterin + NADPH + H+ (R11765, EC 1.5.1.3). Catalysed by dihydrofolate reductase: AMK58_13780.
Naringenin <=> Naringenin 7-O-beta-D-glucoside. Naringenin 7-O-beta-D-glucoside + H2O <=> Naringenin + beta-D-Glucose (R13081, EC 3.2.1.21). Catalysed by beta-glucosidase: AMK58_14730, AMK58_23305, AMK58_23310, AMK58_23565.
(S)-4-Hydroxymandelonitrile <=> Dhurrin. Dhurrin + H2O <=> (S)-4-Hydroxymandelonitrile + beta-D-Glucose (R10035, EC 3.2.1.21). Catalysed by beta-glucosidase: AMK58_14730, AMK58_23305, AMK58_23310, AMK58_23565.
Galactosylceramide <=> Sulfatide. Sulfatide + H2O <=> Galactosylceramide + Sulfate (R04856, EC 3.1.6.1). Catalysed by arylsulfatase: AMK58_03095, AMK58_11075.
Reduced FMN <=> Dimethylbenzimidazole. Reduced FMN + Oxygen <=> Dimethylbenzimidazole + D-Erythrose 4-phosphate + H2O (R09083, EC 1.13.11.79). Catalysed by 5,6-dimethylbenzimidazole synthase: AMK58_14885.
Reduced FMN <=> Prenylated FMNH2. Dimethylallyl phosphate + Reduced FMN <=> Prenylated FMNH2 + Orthophosphate (R11225, EC 2.5.1.129). Catalysed by flavin prenyltransferase: AMK58_05165.
S-(Hydroxymethyl)glutathione <=> S-Formylglutathione. S-(Hydroxymethyl)glutathione + NAD+ <=> S-Formylglutathione + NADH + H+ (R06983, EC 1.1.1.284). Catalysed by S-(hydroxymethyl)glutathione dehydrogenase / alcohol dehydrogenase: AMK58_15110.
S-Formylglutathione <=> Formate. S-Formylglutathione + H2O <=> Formate + Glutathione (R00527, EC 3.1.2.12). Catalysed by S-formylglutathione hydrolase: AMK58_15115.
5,6,7,8-Tetrahydromethanopterin + Formaldehyde <=> 5,10-Methylenetetrahydromethanopterin. 5,6,7,8-Tetrahydromethanopterin + Formaldehyde <=> 5,10-Methylenetetrahydromethanopterin + H2O (R08058, EC 4.2.1.147). Catalysed by 5,6,7,8-tetrahydromethanopterin hydro-lyase: AMK58_22315.
Molybdoenzyme molybdenum cofactor <=> Guanylyl molybdenum cofactor. Molybdoenzyme molybdenum cofactor + GTP <=> Guanylyl molybdenum cofactor + Diphosphate (R11581, EC 2.7.7.77). Catalysed by molybdenum cofactor guanylyltransferase: AMK58_04300.
5-Oxoproline <=> L-Glutamate. ATP + 5-Oxoproline + 2 H2O <=> ADP + Orthophosphate + L-Glutamate (R00251, EC 3.5.2.9). Catalysed by 5-oxoprolinase (ATP-hydrolysing): AMK58_04000; 5-oxoprolinase (ATP-hydrolysing) subunit A: AMK58_17320.
Propanoate <=> Propanoyl-CoA. ATP + Propanoate + CoA <=> AMP + Diphosphate + Propanoyl-CoA (R00925, EC 6.2.1.1, 6.2.1.17). Catalysed by acetyl-CoA synthetase: AMK58_02065, AMK58_20165, AMK58_23185; propionyl-CoA synthetase: prpE (AMK58_05305).
Propanoate <=> Propanoyl phosphate. ATP + Propanoate <=> ADP + Propanoyl phosphate (R01353, EC 2.7.2.1). Catalysed by acetate kinase: AMK58_03755, AMK58_24065, AMK58_26510.
D-Tagatose 6-phosphate <=> D-Tagatose 1,6-bisphosphate. D-Tagatose 6-phosphate + ATP <=> D-Tagatose 1,6-bisphosphate + ADP (R03236, EC 2.7.1.11). Catalysed by 6-phosphofructokinase 2: AMK58_28230; ATP-dependent phosphofructokinase / diphosphate-dependent phosphofructokinase: AMK58_05130.
D-Tagatose 6-phosphate <=> D-Tagatose 1,6-bisphosphate. CTP + D-Tagatose 6-phosphate <=> CDP + D-Tagatose 1,6-bisphosphate (R03237, EC 2.7.1.11). Catalysed by 6-phosphofructokinase 2: AMK58_28230.
D-Tagatose 6-phosphate <=> D-Tagatose 1,6-bisphosphate. UTP + D-Tagatose 6-phosphate <=> UDP + D-Tagatose 1,6-bisphosphate (R03238, EC 2.7.1.11). Catalysed by 6-phosphofructokinase 2: AMK58_28230.
D-Tagatose 6-phosphate <=> D-Tagatose 1,6-bisphosphate. ITP + D-Tagatose 6-phosphate <=> IDP + D-Tagatose 1,6-bisphosphate (R03239, EC 2.7.1.11). Catalysed by 6-phosphofructokinase 2: AMK58_28230.
myo-Inositol 4-phosphate <=> myo-Inositol. myo-Inositol 4-phosphate + H2O <=> myo-Inositol + Orthophosphate (R01186, EC 3.1.3.25). Catalysed by myo-inositol-1(or 4)-monophosphatase: AMK58_09375.
Glycerone <=> Glycerone phosphate. Phosphoenolpyruvate + Glycerone <=> Pyruvate + Glycerone phosphate (R01012, EC 2.7.1.121). Catalysed by phosphoenolpyruvate---glycerone phosphotransferase subunit DhaK: AMK58_15210; phosphoenolpyruvate---glycerone phosphotransferase subunit DhaL: AMK58_15205.
Glycerone <=> Glycerol. Glycerol + NAD+ <=> Glycerone + NADH + H+ (R01034, EC 1.1.1.6). Catalysed by glycerol dehydrogenase: gldA (AMK58_06780).
Agmatine <=> N-Carbamoylputrescine. Agmatine + H2O <=> N-Carbamoylputrescine + Ammonia (R01416, EC 3.5.3.12). Catalysed by agmatine deiminase: AMK58_07820.
N-Carbamoylputrescine <=> Putrescine. N-Carbamoylputrescine + H2O <=> Putrescine + CO2 + Ammonia (R01152, EC 3.5.1.53). Catalysed by N-carbamoylputrescine amidase: AMK58_07170.
4-Aminobutyraldehyde <=> 4-Aminobutanoate. 4-Aminobutyraldehyde + NADP+ + H2O <=> 4-Aminobutanoate + NADPH + H+ (R01986, EC 1.2.1.3). Catalysed by aldehyde dehydrogenase (NAD+): AMK58_27160, AMK58_28055.
4-Aminobutyraldehyde <=> 4-Aminobutanoate. 4-Aminobutyraldehyde + NAD+ + H2O <=> 4-Aminobutanoate + NADH + H+ (R02549, EC 1.2.1.3). Catalysed by aldehyde dehydrogenase (NAD+): AMK58_27160, AMK58_28055.
5-Hydroxy-N-formylkynurenine <=> 5-Hydroxykynurenine. 5-Hydroxy-N-formylkynurenine + H2O <=> 5-Hydroxykynurenine + Formate (R04911, EC 3.5.1.9). Catalysed by arylformamidase: AMK58_11635, AMK58_14220.
3,4-Dihydroxymandelaldehyde <=> 3,4-Dihydroxyphenylethyleneglycol. 3,4-Dihydroxyphenylethyleneglycol + NAD+ <=> 3,4-Dihydroxymandelaldehyde + NADH + H+ (R04880, EC 1.1.1.1). Catalysed by S-(hydroxymethyl)glutathione dehydrogenase / alcohol dehydrogenase: AMK58_15110; acetaldehyde dehydrogenase / alcohol dehydrogenase: AMK58_25455; alcohol dehydrogenase, propanol-preferring: AMK58_28160.

Name of this pathway: Metabolic pathways - Azospirillum brasilense Sp 7
KEGG pathway abf01100
